Cardiolipin Biosynthesis CL(a-15:0/18:2(9Z,11Z)/21:0/a-25:0) (SMP0702130)

Organism: Rattus norvegicus
Category: Metabolite Pathway / Metabolic
Propagated by homology from SMP0242002

Description
Cardiolipin (CL) is an important component of the inner mitochondrial membrane where it constitutes about 20% of the total lipid composition. It is essential for the optimal function of numerous enzymes that are involved in mitochondrial energy metabolism (Wikipedia). Cardiolipin biosynthesis occurs mainly in the mitochondria, but there also exists an alternative synthesis route for CDP-diacylglycerol that takes place in the endoplasmic reticulum. This second route may supplement this pathway. All membrane-localized enzymes are coloured dark green in the image. First, dihydroxyacetone phosphate (or glycerone phosphate) from glycolysis is used by the cytosolic enzyme glycerol-3-phosphate dehydrogenase [NAD(+)] to synthesize sn-glycerol 3-phosphate. Second, the mitochondrial outer membrane enzyme glycerol-3-phosphate acyltransferase esterifies an acyl-group to the sn-1 position of sn-glycerol 3-phosphate to form 1-acyl-sn-glycerol 3-phosphate (lysophosphatidic acid or LPA). Third, the enzyme 1-acyl-sn-glycerol-3-phosphate acyltransferase converts LPA into phosphatidic acid (PA or 1,2-diacyl-sn-glycerol 3-phosphate) by esterifying an acyl-group to the sn-2 position of the glycerol backbone. PA is then transferred to the inner mitochondrial membrane to continue cardiolipin synthesis. Fourth, magnesium-dependent phosphatidate cytidylyltransferase catalyzes the conversion of PA into CDP-diacylglycerol. Fifth, CDP-diacylglycerol--glycerol-3-phosphate 3-phosphatidyltransferase synthesizes phosphatidylglycerophosphate (PGP). Sixth, phosphatidylglycerophosphatase and protein-tyrosine phosphatase dephosphorylates PGP to form phosphatidylglycerol (PG). Last, cardiolipin synthase catalyzes the synthesis of cardiolipin by transferring a phosphatidyl group from a second CDP-diacylglycerol to PG. It requires a divalent metal cation cofactor.

References
PMID 15057822, PMID 22673903, PMID 15489334, PMID 15632090